Pathway: Valine, leucine and isoleucine biosynthesis - Marinobacter nauticus VT8
KEGG pathway maq00290
Organism: Marinobacter nauticus VT8 (Prokaryotes > Bacteria > other Gammaproteobacteria > Marinobacter)
Derived from the reference map by orthology, which does not show that the pathway is active here.
Class: Metabolism > Amino acid metabolism

Valine/isoleucine biosynthesis, pyruvate => valine / 2-oxobutanoate => isoleucine (module M00019, complete in this genome)
Step 1: Pyruvate => (S)-2-Acetolactate. (S)-2-Acetolactate + CO2 <=> 2 Pyruvate (R00226, EC 2.2.1.6). Catalysed by acetolactate synthase I/II/III large subunit: Maqu_0882, Maqu_2114, Maqu_2345, Maqu_3397; acetolactate synthase I/III small subunit: Maqu_0883; acetolactate synthase II small subunit: Maqu_2115.
Step 2: (S)-2-Acetolactate <=> 3-Hydroxy-3-methyl-2-oxobutanoic acid (R05071, EC 1.1.1.86). Catalysed by ketol-acid reductoisomerase: Maqu_0884.
Step 3: 3-Hydroxy-3-methyl-2-oxobutanoic acid <=> (R)-2,3-Dihydroxy-3-methylbutanoate. (R)-2,3-Dihydroxy-3-methylbutanoate + NADP+ <=> 3-Hydroxy-3-methyl-2-oxobutanoic acid + NADPH + H+ (R04440, EC 1.1.1.86). Catalysed by ketol-acid reductoisomerase: Maqu_0884.
  Alternative to steps 2-3: (S)-2-Acetolactate => (R)-2,3-Dihydroxy-3-methylbutanoate. (R)-2,3-Dihydroxy-3-methylbutanoate + NADP+ <=> (S)-2-Acetolactate + NADPH + H+ (R04439, EC 1.1.1.86). Catalysed by ketol-acid reductoisomerase: Maqu_0884.
Step 4: (R)-2,3-Dihydroxy-3-methylbutanoate => 3-Methyl-2-oxobutanoic acid. (R)-2,3-Dihydroxy-3-methylbutanoate <=> 3-Methyl-2-oxobutanoic acid + H2O (R04441, EC 4.2.1.9). Catalysed by dihydroxy-acid dehydratase: Maqu_2116, Maqu_2423.
Step 5: 3-Methyl-2-oxobutanoic acid => L-Valine. L-Valine + 2-Oxoglutarate <=> 3-Methyl-2-oxobutanoic acid + L-Glutamate (R01214, EC 2.6.1.42). Catalysed by branched-chain amino acid aminotransferase: Maqu_0777.
Step 6: New starting compound: 2-Oxobutanoate => (S)-2-Aceto-2-hydroxybutanoate. Pyruvate + 2-Oxobutanoate <=> (S)-2-Aceto-2-hydroxybutanoate + CO2 (R08648, EC 2.2.1.6). Catalysed by acetolactate synthase I/II/III large subunit: Maqu_0882, Maqu_2114, Maqu_2345, Maqu_3397; acetolactate synthase I/III small subunit: Maqu_0883; acetolactate synthase II small subunit: Maqu_2115.
Step 7: (S)-2-Aceto-2-hydroxybutanoate <=> (R)-3-Hydroxy-3-methyl-2-oxopentanoate (R05069, EC 1.1.1.86). Catalysed by ketol-acid reductoisomerase: Maqu_0884.
Step 8: (R)-3-Hydroxy-3-methyl-2-oxopentanoate <=> (R)-2,3-Dihydroxy-3-methylpentanoate. (R)-2,3-Dihydroxy-3-methylpentanoate + NADP+ <=> (R)-3-Hydroxy-3-methyl-2-oxopentanoate + NADPH + H+ (R05068, EC 1.1.1.86). Catalysed by ketol-acid reductoisomerase: Maqu_0884.
Step 9: (R)-2,3-Dihydroxy-3-methylpentanoate => (S)-3-Methyl-2-oxopentanoic acid. (R)-2,3-Dihydroxy-3-methylpentanoate <=> (S)-3-Methyl-2-oxopentanoic acid + H2O (R05070, EC 4.2.1.9). Catalysed by dihydroxy-acid dehydratase: Maqu_2116, Maqu_2423.
Step 10: (S)-3-Methyl-2-oxopentanoic acid => L-Isoleucine. L-Isoleucine + 2-Oxoglutarate <=> (S)-3-Methyl-2-oxopentanoic acid + L-Glutamate (R02199, EC 2.6.1.42). Catalysed by branched-chain amino acid aminotransferase: Maqu_0777.

Leucine biosynthesis, 2-oxoisovalerate => 2-oxoisocaproate (module M00432, complete in this genome)
Step 1: 3-Methyl-2-oxobutanoic acid + Acetyl-CoA => alpha-Isopropylmalate. alpha-Isopropylmalate + CoA <=> Acetyl-CoA + 3-Methyl-2-oxobutanoic acid + H2O (R01213, EC 2.3.3.13). Catalysed by 2-isopropylmalate synthase: Maqu_1732, Maqu_2477.
Step 2: alpha-Isopropylmalate <=> (2R,3S)-3-Isopropylmalate. alpha-Isopropylmalate <=> 2-Isopropylmaleate + H2O (R03968, EC 4.2.1.33). Catalysed by 3-isopropylmalate/(R)-2-methylmalate dehydratase large subunit: Maqu_1565; 3-isopropylmalate/(R)-2-methylmalate dehydratase small subunit: Maqu_1564. Then: (2R,3S)-3-Isopropylmalate <=> 2-Isopropylmaleate + H2O (R04001, EC 4.2.1.33). Catalysed by 3-isopropylmalate/(R)-2-methylmalate dehydratase large subunit: Maqu_1565; 3-isopropylmalate/(R)-2-methylmalate dehydratase small subunit: Maqu_1564.
Step 3: (2R,3S)-3-Isopropylmalate => 4-Methyl-2-oxopentanoate. (2R,3S)-3-Isopropylmalate + NAD+ <=> (2S)-2-Isopropyl-3-oxosuccinate + NADH + H+ (R04426, EC 1.1.1.85). Catalysed by 3-isopropylmalate dehydrogenase: Maqu_1563. Then: 4-Methyl-2-oxopentanoate + CO2 <=> (2S)-2-Isopropyl-3-oxosuccinate (R01652). Non-enzymatic.

Isoleucine biosynthesis, pyruvate => 2-oxobutanoate (module M00535, partly present)
Step 1: Pyruvate => (R)-2-Methylmalate. Reaction R07399. No gene is listed for this step.
Step 2: (R)-2-Methylmalate => 2-Methylmaleate. (R)-2-Methylmalate <=> 2-Methylmaleate + H2O (R03896, EC 4.2.1.35). Catalysed by 3-isopropylmalate/(R)-2-methylmalate dehydratase large subunit: Maqu_1565; 3-isopropylmalate/(R)-2-methylmalate dehydratase small subunit: Maqu_1564.
Step 3: 2-Methylmaleate => D-erythro-3-Methylmalate. 2-Methylmaleate + H2O <=> D-erythro-3-Methylmalate (R03898, EC 4.2.1.35). Catalysed by 3-isopropylmalate/(R)-2-methylmalate dehydratase large subunit: Maqu_1565; 3-isopropylmalate/(R)-2-methylmalate dehydratase small subunit: Maqu_1564.
Step 4: D-erythro-3-Methylmalate => 2-Oxobutanoate. 2-Oxobutanoate + CO2 + NADH + H+ <=> D-erythro-3-Methylmalate + NAD+ (R00994, EC 1.1.1.85). Catalysed by 3-isopropylmalate dehydrogenase: Maqu_1563.

Further reactions
  L-Threonine => 2-Oxobutanoate. L-Threonine <=> 2-Oxobutanoate + Ammonia (R00996, EC 4.3.1.19). Catalysed by threonine dehydratase: Maqu_3436.
  3-Methyl-2-oxobutanoic acid <=> L-Valine. L-Valine + Pyruvate <=> 3-Methyl-2-oxobutanoic acid + L-Alanine (R01215, EC 2.6.1.66). Catalysed by valine--pyruvate aminotransferase: Maqu_0943; alanine-synthesizing transaminase: Maqu_1772.
  3-Methyl-2-oxobutanoic acid => L-Valine. L-Valine + H2O + NAD+ <=> 3-Methyl-2-oxobutanoic acid + Ammonia + NADH + H+ (R01434, EC 1.4.1.9). Catalysed by leucine dehydrogenase: Maqu_2878.
  (S)-3-Methyl-2-oxopentanoic acid => L-Isoleucine. L-Isoleucine + NAD+ + H2O <=> (S)-3-Methyl-2-oxopentanoic acid + Ammonia + NADH + H+ (R02196, EC 1.4.1.9). Catalysed by leucine dehydrogenase: Maqu_2878.
  L-Leucine <=> 4-Methyl-2-oxopentanoate. L-Leucine + H2O + NAD+ <=> 4-Methyl-2-oxopentanoate + Ammonia + NADH + H+ (R01088, EC 1.4.1.9). Catalysed by leucine dehydrogenase: Maqu_2878.
  L-Leucine <=> 4-Methyl-2-oxopentanoate. L-Leucine + 2-Oxoglutarate <=> 4-Methyl-2-oxopentanoate + L-Glutamate (R01090, EC 2.6.1.42). Catalysed by branched-chain amino acid aminotransferase: Maqu_0777.

Modules complete in this genome
  Valine/isoleucine biosynthesis, pyruvate => valine / 2-oxobutanoate => isoleucine (M00019)
  Isoleucine biosynthesis, threonine => 2-oxobutanoate => isoleucine (M00570)
  Leucine biosynthesis, 2-oxoisovalerate => 2-oxoisocaproate (M00432)
